Cardiolipin Biosynthesis CL(i-15:0/18:2(9Z,11Z)/i-24:0/a-25:0) (PW330085)

Organism: Mus musculus
Category: Metabolic
Propagated by homology from PW244226

Reactions among these elements:
1. Dihydroxyacetone phosphate + NADH => Glycerol 3-phosphate + NAD; enzyme: Glycerol-3-phosphate dehydrogenase [NAD(+)], cytoplasmic (Gpd1)
2. Isopentadecanoyl-CoA + Glycerol 3-phosphate => Coenzyme A + LysoPA(i-15:0/0:0); enzyme: Glycerol-3-phosphate acyltransferase

Proteins:
Glycerol-3-phosphate dehydrogenase [NAD(+)], cytoplasmic (Gpd1, P13707); Glycerol-3-phosphate dehydrogenase [NAD(+)], cytoplasmic (Gpd1, Q5DTS5); 1-Acyl-sn-glycerol-3-phosphate acyltransferase epsilon (Agpat5, Q9D1E8); 1-acyl-sn-glycerol-3-phosphate acyltransferase epsilon (Agpat5, Q8CGN6); Phosphatidate cytidylyltransferase 2 (Cds2, Q99L43); Phosphatidate cytidylyltransferase 2 (Cds2, Q6NSU1); CDP-diacylglycerol--glycerol-3-phosphate 3-phosphatidyltransferase, mitochondrial (Pgs1, Q8BHF7); CDP-diacylglycerol--glycerol-3-phosphate 3-phosphatidyltransferase, mitochondrial (Pgs1, Q8R4R7); Phosphatidylglycerophosphatase and protein-tyrosine phosphatase 1 (Ptpmt1, Q66GT5); Phosphatidylglycerophosphatase and protein-tyrosine phosphatase 1 (Ptpmt1, Q9D622); Glycerol-3-phosphate acyltransferase; Cardiolipin synthase

Genes in the diagram:
Gpam, Crls1

Metabolites:
(9Z,11Z)-Octadecadienoyl-CoA; CDP-DG(i-15:0/18:2(9Z,11Z)); CDP-DG(i-24:0/a-25:0); Coenzyme A; Cytidine monophosphate; Cytidine triphosphate; Dihydroxyacetone phosphate; Glycerol 3-phosphate; Hydrogen Ion; Isopentadecanoyl-CoA; LysoPA(i-15:0/0:0); NAD; NADH; PG(16:0/16:0); Phosphate; Pyrophosphate; Water

Description:
Cardiolipin (CL) is an important component of the inner mitochondrial membrane where it constitutes about 20% of the total lipid composition. It is essential for the optimal function of numerous enzymes that are involved in mitochondrial energy metabolism (Wikipedia). Cardiolipin biosynthesis occurs mainly in the mitochondria, but there also exists an alternative synthesis route for CDP-diacylglycerol that takes place in the endoplasmic reticulum. This second route may supplement this pathway. All membrane-localized enzymes are coloured dark green in the image. First, dihydroxyacetone phosphate (or glycerone phosphate) from glycolysis is used by the cytosolic enzyme glycerol-3-phosphate dehydrogenase [NAD(+)] to synthesize sn-glycerol 3-phosphate. Second, the mitochondrial outer membrane enzyme glycerol-3-phosphate acyltransferase esterifies an acyl-group to the sn-1 position of sn-glycerol 3-phosphate to form 1-acyl-sn-glycerol 3-phosphate (lysophosphatidic acid or LPA). Third, the enzyme 1-acyl-sn-glycerol-3-phosphate acyltransferase converts LPA into phosphatidic acid (PA or 1,2-diacyl-sn-glycerol 3-phosphate) by esterifying an acyl-group to the sn-2 position of the glycerol backbone. PA is then transferred to the inner mitochondrial membrane to continue cardiolipin synthesis. Fourth, magnesium-dependent phosphatidate cytidylyltransferase catalyzes the conversion of PA into CDP-diacylglycerol. Fifth, CDP-diacylglycerol--glycerol-3-phosphate 3-phosphatidyltransferase synthesizes phosphatidylglycerophosphate (PGP). Sixth, phosphatidylglycerophosphatase and protein-tyrosine phosphatase dephosphorylates PGP to form phosphatidylglycerol (PG). Last, cardiolipin synthase catalyzes the synthesis of cardiolipin by transferring a phosphatidyl group from a second CDP-diacylglycerol to PG. It requires a divalent metal cation cofactor.